Pathway: Biosynthesis of secondary metabolites - Rhodococcus pyridinivorans TG9 (part 1 of 3)
KEGG pathway rby01110
Organism: Rhodococcus pyridinivorans TG9 (Prokaryotes > Bacteria > Actinomycetota > Rhodococcus)
The steps and any description are KEGG's general ones. This genome's genes are matched to them by orthology.
Class: Pathway map

Valine/isoleucine biosynthesis, pyruvate => valine / 2-oxobutanoate => isoleucine (module M00019, complete in this genome)
1. Pyruvate <=> (S)-2-Acetolactate. (S)-2-Acetolactate + CO2 <=> 2 Pyruvate (R00226, EC 2.2.1.6). Catalysed by acetolactate synthase I/II/III large subunit: CEJ39_17655; acetolactate synthase I/III small subunit: CEJ39_17650.
2. (S)-2-Acetolactate <=> 3-Hydroxy-3-methyl-2-oxobutanoic acid (R05071, EC 1.1.1.86). Catalysed by ketol-acid reductoisomerase: CEJ39_17645.
3. 3-Hydroxy-3-methyl-2-oxobutanoic acid <=> (R)-2,3-Dihydroxy-3-methylbutanoate. (R)-2,3-Dihydroxy-3-methylbutanoate + NADP+ <=> 3-Hydroxy-3-methyl-2-oxobutanoic acid + NADPH + H+ (R04440, EC 1.1.1.86). Catalysed by ketol-acid reductoisomerase: CEJ39_17645.
* Alternative to steps 2-3: (S)-2-Acetolactate => (R)-2,3-Dihydroxy-3-methylbutanoate. (R)-2,3-Dihydroxy-3-methylbutanoate + NADP+ <=> (S)-2-Acetolactate + NADPH + H+ (R04439, EC 1.1.1.86). Catalysed by ketol-acid reductoisomerase: CEJ39_17645.
4. (R)-2,3-Dihydroxy-3-methylbutanoate <=> 3-Methyl-2-oxobutanoic acid. (R)-2,3-Dihydroxy-3-methylbutanoate <=> 3-Methyl-2-oxobutanoic acid + H2O (R04441, EC 4.2.1.9). Catalysed by dihydroxy-acid dehydratase: CEJ39_17665, ilvD (CEJ39_23105).
5. 3-Methyl-2-oxobutanoic acid <=> L-Valine. L-Valine + 2-Oxoglutarate <=> 3-Methyl-2-oxobutanoic acid + L-Glutamate (R01214, EC 2.6.1.42). Catalysed by branched-chain amino acid aminotransferase: CEJ39_16675.
6. New starting compound: 2-Oxobutanoate <=> (S)-2-Aceto-2-hydroxybutanoate. Pyruvate + 2-Oxobutanoate <=> (S)-2-Aceto-2-hydroxybutanoate + CO2 (R08648, EC 2.2.1.6). Catalysed by acetolactate synthase I/II/III large subunit: CEJ39_17655; acetolactate synthase I/III small subunit: CEJ39_17650.
7. (S)-2-Aceto-2-hydroxybutanoate <=> (R)-3-Hydroxy-3-methyl-2-oxopentanoate (R05069, EC 1.1.1.86). Catalysed by ketol-acid reductoisomerase: CEJ39_17645.
8. (R)-3-Hydroxy-3-methyl-2-oxopentanoate <=> (R)-2,3-Dihydroxy-3-methylpentanoate. (R)-2,3-Dihydroxy-3-methylpentanoate + NADP+ <=> (R)-3-Hydroxy-3-methyl-2-oxopentanoate + NADPH + H+ (R05068, EC 1.1.1.86). Catalysed by ketol-acid reductoisomerase: CEJ39_17645.
9. (R)-2,3-Dihydroxy-3-methylpentanoate <=> (S)-3-Methyl-2-oxopentanoic acid. (R)-2,3-Dihydroxy-3-methylpentanoate <=> (S)-3-Methyl-2-oxopentanoic acid + H2O (R05070, EC 4.2.1.9). Catalysed by dihydroxy-acid dehydratase: CEJ39_17665, ilvD.
10. (S)-3-Methyl-2-oxopentanoic acid <=> L-Isoleucine. L-Isoleucine + 2-Oxoglutarate <=> (S)-3-Methyl-2-oxopentanoic acid + L-Glutamate (R02199, EC 2.6.1.42). Catalysed by branched-chain amino acid aminotransferase: CEJ39_16675.

Histidine biosynthesis, PRPP => histidine (module M00026, complete in this genome)
1. 5-Phospho-alpha-D-ribose 1-diphosphate <=> 1-(5-Phospho-D-ribosyl)-ATP. 1-(5-Phospho-D-ribosyl)-ATP + Diphosphate <=> ATP + 5-Phospho-alpha-D-ribose 1-diphosphate (R01071, EC 2.4.2.17). Catalysed by ATP phosphoribosyltransferase: CEJ39_14745.
2. 1-(5-Phospho-D-ribosyl)-ATP <=> Phosphoribosyl-AMP. 1-(5-Phospho-D-ribosyl)-ATP + H2O <=> Phosphoribosyl-AMP + Diphosphate (R04035, EC 3.6.1.31). Catalysed by phosphoribosyl-ATP pyrophosphohydrolase: CEJ39_14740.
3. Phosphoribosyl-AMP <=> 5-(5-Phospho-D-ribosylaminoformimino)-1-(5-phosphoribosyl)-imidazole-4-carboxamide. Phosphoribosyl-AMP + H2O <=> 5-(5-Phospho-D-ribosylaminoformimino)-1-(5-phosphoribosyl)-imidazole-4-carboxamide (R04037, EC 3.5.4.19). Catalysed by phosphoribosyl-AMP cyclohydrolase: CEJ39_16020.
4. 5-(5-Phospho-D-ribosylaminoformimino)-1-(5-phosphoribosyl)-imidazole-4-carboxamide <=> N-(5'-Phospho-D-1'-ribulosylformimino)-5-amino-1-(5''-phospho-D-ribosyl)-4-imidazolecarboxamide (R04640, EC 5.3.1.16). Catalysed by phosphoribosyl isomerase A: CEJ39_16035.
5. N-(5'-Phospho-D-1'-ribulosylformimino)-5-amino-1-(5''-phospho-D-ribosyl)-4-imidazolecarboxamide <=> D-erythro-1-(Imidazol-4-yl)glycerol 3-phosphate. N-(5'-Phospho-D-1'-ribulosylformimino)-5-amino-1-(5''-phospho-D-ribosyl)-4-imidazolecarboxamide + L-Glutamine <=> D-erythro-1-(Imidazol-4-yl)glycerol 3-phosphate + 1-(5'-Phosphoribosyl)-5-amino-4-imidazolecarboxamide + L-Glutamate (R04558, EC 4.3.2.10). Catalysed by imidazole glycerol-phosphate synthase subunit HisF: CEJ39_16025; imidazole glycerol-phosphate synthase subunit HisH: hisH (CEJ39_16055).
6. D-erythro-1-(Imidazol-4-yl)glycerol 3-phosphate <=> 3-(Imidazol-4-yl)-2-oxopropyl phosphate. D-erythro-1-(Imidazol-4-yl)glycerol 3-phosphate <=> 3-(Imidazol-4-yl)-2-oxopropyl phosphate + H2O (R03457, EC 4.2.1.19). Catalysed by imidazoleglycerol-phosphate dehydratase: CEJ39_16065.
7. 3-(Imidazol-4-yl)-2-oxopropyl phosphate <=> L-Histidinol phosphate. L-Histidinol phosphate + 2-Oxoglutarate <=> 3-(Imidazol-4-yl)-2-oxopropyl phosphate + L-Glutamate (R03243, EC 2.6.1.9). Catalysed by histidinol-phosphate aminotransferase: hisC (CEJ39_04105), CEJ39_16070.
8. L-Histidinol phosphate <=> L-Histidinol. L-Histidinol phosphate + H2O <=> L-Histidinol + Orthophosphate (R03013, EC 3.1.3.15). Catalysed by histidinol-phosphatase: hisN (CEJ39_18175).
9. L-Histidinol <=> L-Histidinal. L-Histidinol + NAD+ <=> L-Histidinal + NADH + H+ (R03012, EC 1.1.1.23). Catalysed by histidinol dehydrogenase: hisD (CEJ39_16075).
10. L-Histidinal <=> L-Histidine. L-Histidinal + H2O + NAD+ <=> L-Histidine + NADH + H+ (R01163, EC 1.1.1.23). Catalysed by histidinol dehydrogenase: hisD.

C5 isoprenoid biosynthesis, non-mevalonate pathway (module M00096, complete in this genome)
1. D-Glyceraldehyde 3-phosphate + Pyruvate <=> 1-Deoxy-D-xylulose 5-phosphate. Pyruvate + D-Glyceraldehyde 3-phosphate <=> 1-Deoxy-D-xylulose 5-phosphate + CO2 (R05636, EC 2.2.1.7). Catalysed by 1-deoxy-D-xylulose-5-phosphate synthase: dxs (CEJ39_12610).
2. 1-Deoxy-D-xylulose 5-phosphate <=> 2-C-Methyl-D-erythritol 4-phosphate. 2-C-Methyl-D-erythritol 4-phosphate + NADP+ <=> 1-Deoxy-D-xylulose 5-phosphate + NADPH + H+ (R05688, EC 1.1.1.267). Catalysed by 1-deoxy-D-xylulose-5-phosphate reductoisomerase: CEJ39_11915.
3. 2-C-Methyl-D-erythritol 4-phosphate <=> 4-(Cytidine 5'-diphospho)-2-C-methyl-D-erythritol. 2-C-Methyl-D-erythritol 4-phosphate + CTP <=> 4-(Cytidine 5'-diphospho)-2-C-methyl-D-erythritol + Diphosphate (R05633, EC 2.7.7.60). Catalysed by 2-C-methyl-D-erythritol 4-phosphate cytidylyltransferase: CEJ39_05220.
4. 4-(Cytidine 5'-diphospho)-2-C-methyl-D-erythritol <=> 2-Phospho-4-(cytidine 5'-diphospho)-2-C-methyl-D-erythritol. 4-(Cytidine 5'-diphospho)-2-C-methyl-D-erythritol + ATP <=> 2-Phospho-4-(cytidine 5'-diphospho)-2-C-methyl-D-erythritol + ADP (R05634, EC 2.7.1.148). Catalysed by 4-diphosphocytidyl-2-C-methyl-D-erythritol kinase: CEJ39_07990.
5. 2-Phospho-4-(cytidine 5'-diphospho)-2-C-methyl-D-erythritol <=> 2-C-Methyl-D-erythritol 2,4-cyclodiphosphate. 2-Phospho-4-(cytidine 5'-diphospho)-2-C-methyl-D-erythritol <=> 2-C-Methyl-D-erythritol 2,4-cyclodiphosphate + CMP (R05637, EC 4.6.1.12). Catalysed by 2-C-methyl-D-erythritol 2,4-cyclodiphosphate synthase: CEJ39_05225.
6. 2-C-Methyl-D-erythritol 2,4-cyclodiphosphate <=> 1-Hydroxy-2-methyl-2-butenyl 4-diphosphate. 2-C-Methyl-D-erythritol 2,4-cyclodiphosphate + 2 Reduced ferredoxin <=> 1-Hydroxy-2-methyl-2-butenyl 4-diphosphate + H2O + 2 Oxidized ferredoxin (R08689, EC 1.17.7.1). Catalysed by (E)-4-hydroxy-3-methylbut-2-enyl-diphosphate synthase: CEJ39_11925. Alternatively: 1-Hydroxy-2-methyl-2-butenyl 4-diphosphate + H2O + Oxidized flavodoxin <=> 2-C-Methyl-D-erythritol 2,4-cyclodiphosphate + Reduced flavodoxin (R10859, EC 1.17.7.3). Catalysed by (E)-4-hydroxy-3-methylbut-2-enyl-diphosphate synthase: CEJ39_11925.
7. 1-Hydroxy-2-methyl-2-butenyl 4-diphosphate <=> Isopentenyl diphosphate. 1-Hydroxy-2-methyl-2-butenyl 4-diphosphate + 2 Reduced ferredoxin + 2 H+ <=> Isopentenyl diphosphate + 2 Oxidized ferredoxin + H2O (R05884, EC 1.17.7.4). Catalysed by 4-hydroxy-3-methylbut-2-en-1-yl diphosphate reductase: CEJ39_08425.
8. Isopentenyl diphosphate <=> Dimethylallyl diphosphate (R01123, EC 5.3.3.2). Catalysed by isopentenyl-diphosphate Delta-isomerase: CEJ39_03460.

Siroheme biosynthesis, glutamyl-tRNA => siroheme (module M00846, complete in this genome)
1. L-Glutamyl-tRNA(Glu) <=> (S)-4-Amino-5-oxopentanoate. L-Glutamyl-tRNA(Glu) + NADPH + H+ <=> (S)-4-Amino-5-oxopentanoate + tRNA(Glu) + NADP+ (R04109, EC 1.2.1.70). Catalysed by glutamyl-tRNA reductase: CEJ39_20245.
2. (S)-4-Amino-5-oxopentanoate <=> 5-Aminolevulinate. 5-Aminolevulinate <=> (S)-4-Amino-5-oxopentanoate (R02272, EC 5.4.3.8). Catalysed by glutamate-1-semialdehyde 2,1-aminomutase: hemL (CEJ39_20210).
3. 5-Aminolevulinate <=> Porphobilinogen. 2 5-Aminolevulinate <=> Porphobilinogen + 2 H2O (R00036, EC 4.2.1.24). Catalysed by porphobilinogen synthase: CEJ39_20230.
4. Porphobilinogen <=> Hydroxymethylbilane. 4 Porphobilinogen + H2O <=> Hydroxymethylbilane + 4 Ammonia (R00084, EC 2.5.1.61). Catalysed by hydroxymethylbilane synthase: CEJ39_20240.
5. Hydroxymethylbilane <=> Uroporphyrinogen III. Hydroxymethylbilane <=> Uroporphyrinogen III + H2O (R03165, EC 4.2.1.75). Catalysed by uroporphyrinogen-III synthase: CEJ39_18315; uroporphyrinogen III methyltransferase / synthase: CEJ39_20235.
6. Uroporphyrinogen III <=> Precorrin 2. 2 S-Adenosyl-L-methionine + Uroporphyrinogen III <=> 2 S-Adenosyl-L-homocysteine + Precorrin 2 (R03194, EC 2.1.1.107). Catalysed by uroporphyrin-III C-methyltransferase / precorrin-2 dehydrogenase / sirohydrochlorin ferrochelatase: cobA (CEJ39_11985); uroporphyrinogen III methyltransferase / synthase: CEJ39_20235.
7. Precorrin 2 <=> Sirohydrochlorin. Precorrin 2 + NAD+ <=> Sirohydrochlorin + NADH + H+ (R03947, EC 1.3.1.76). Catalysed by uroporphyrin-III C-methyltransferase / precorrin-2 dehydrogenase / sirohydrochlorin ferrochelatase: cobA.
8. Sirohydrochlorin <=> Siroheme. Siroheme + 2 H+ <=> Fe2+ + Sirohydrochlorin (R02864, EC 4.99.1.4). Catalysed by uroporphyrin-III C-methyltransferase / precorrin-2 dehydrogenase / sirohydrochlorin ferrochelatase: cobA.

Shikimate pathway, phosphoenolpyruvate + erythrose-4P => chorismate (module M00022, complete in this genome)
1. Phosphoenolpyruvate + D-Erythrose 4-phosphate <=> 2-Dehydro-3-deoxy-D-arabino-heptonate 7-phosphate. Phosphoenolpyruvate + D-Erythrose 4-phosphate + H2O <=> 2-Dehydro-3-deoxy-D-arabino-heptonate 7-phosphate + Orthophosphate (R01826, EC 2.5.1.54). Catalysed by 3-deoxy-7-phosphoheptulonate synthase: CEJ39_06825, CEJ39_16520.
2. 2-Dehydro-3-deoxy-D-arabino-heptonate 7-phosphate <=> 3-Dehydroquinate. 2-Dehydro-3-deoxy-D-arabino-heptonate 7-phosphate <=> 3-Dehydroquinate + Orthophosphate (R03083, EC 4.2.3.4). Catalysed by 3-dehydroquinate synthase: CEJ39_13025.
3. 3-Dehydroquinate <=> 3-Dehydroshikimate. 3-Dehydroquinate <=> 3-Dehydroshikimate + H2O (R03084, EC 4.2.1.10). Catalysed by 3-dehydroquinate dehydratase I: CEJ39_22330; 3-dehydroquinate dehydratase II: aroQ (CEJ39_20800).
4. 3-Dehydroshikimate <=> Shikimate. Reaction R02413. No gene is listed for this step.
5. Shikimate <=> Shikimate 3-phosphate. ATP + Shikimate <=> ADP + Shikimate 3-phosphate (R02412, EC 2.7.1.71). Catalysed by shikimate kinase: CEJ39_13020.
6. Shikimate 3-phosphate <=> 5-O-(1-Carboxyvinyl)-3-phosphoshikimate. Phosphoenolpyruvate + Shikimate 3-phosphate <=> Orthophosphate + 5-O-(1-Carboxyvinyl)-3-phosphoshikimate (R03460, EC 2.5.1.19). Catalysed by 3-phosphoshikimate 1-carboxyvinyltransferase: aroA (CEJ39_18430).
7. 5-O-(1-Carboxyvinyl)-3-phosphoshikimate <=> Chorismate. 5-O-(1-Carboxyvinyl)-3-phosphoshikimate <=> Chorismate + Orthophosphate (R01714, EC 4.2.3.5). Catalysed by chorismate synthase: CEJ39_13015.

Threonine biosynthesis, aspartate => homoserine => threonine (module M00018, complete in this genome)
1. L-Aspartate <=> 4-Phospho-L-aspartate. ATP + L-Aspartate <=> ADP + 4-Phospho-L-aspartate (R00480, EC 2.7.2.4). Catalysed by aspartate kinase: CEJ39_04670.
2. 4-Phospho-L-aspartate <=> L-Aspartate 4-semialdehyde. L-Aspartate 4-semialdehyde + Orthophosphate + NADP+ <=> 4-Phospho-L-aspartate + NADPH + H+ (R02291, EC 1.2.1.11). Catalysed by aspartate-semialdehyde dehydrogenase: CEJ39_04675.
3. L-Aspartate 4-semialdehyde <=> L-Homoserine. L-Homoserine + NAD+ <=> L-Aspartate 4-semialdehyde + NADH + H+ (R01773, EC 1.1.1.3). Catalysed by homoserine dehydrogenase: CEJ39_10485. Alternatively: L-Homoserine + NADP+ <=> L-Aspartate 4-semialdehyde + NADPH + H+ (R01775, EC 1.1.1.3). Catalysed by homoserine dehydrogenase: CEJ39_10485.
4. L-Homoserine <=> O-Phospho-L-homoserine. ATP + L-Homoserine <=> ADP + O-Phospho-L-homoserine (R01771, EC 2.7.1.39). Catalysed by homoserine kinase: CEJ39_10495.
5. O-Phospho-L-homoserine <=> L-Threonine. O-Phospho-L-homoserine + H2O <=> L-Threonine + Orthophosphate (R01466, EC 4.2.3.1). Catalysed by threonine synthase: CEJ39_10490.

Lycopene biosynthesis, geranylgeranyl-PP => lycopene (module M00097, complete in this genome)
1. Geranylgeranyl diphosphate <=> Prephytoene diphosphate. 2 Geranylgeranyl diphosphate <=> Diphosphate + Prephytoene diphosphate (R02065, EC 2.5.1.32). Catalysed by 15-cis-phytoene synthase: CEJ39_03455, CEJ39_16505.
2. Prephytoene diphosphate <=> 15-cis-Phytoene. Prephytoene diphosphate <=> Diphosphate + 15-cis-Phytoene (R04218, EC 2.5.1.32). Catalysed by 15-cis-phytoene synthase: CEJ39_03455, CEJ39_16505.
3. 15-cis-Phytoene <=> 15,9'-dicis-Phytofluene. Reaction R09653. No gene is listed for this step.
4. 15,9'-dicis-Phytofluene <=> 9,15,9'-tricis-zeta-Carotene. Reaction R09654. No gene is listed for this step.
5. 9,15,9'-tricis-zeta-Carotene <=> 9,9'-dicis-zeta-Carotene. Reaction R09655. No gene is listed for this step.
6. 9,9'-dicis-zeta-Carotene <=> 7,9,9'-tricis-Neurosporene. Reaction R09656. No gene is listed for this step.
7. 7,9,9'-tricis-Neurosporene <=> 7,9,7',9'-tetracis-Lycopene. Reaction R09658. No gene is listed for this step.
8. 7,9,7',9'-tetracis-Lycopene <=> Lycopene. Reaction R07512. No gene is listed for this step.
9. From the product of step 2: 15-cis-Phytoene <=> all-trans-Phytofluene. 15-cis-Phytoene + Acceptor <=> all-trans-Phytofluene + Reduced acceptor (R09692, EC 1.3.99.28, 1.3.99.29, 1.3.99.31). Catalysed by phytoene desaturase: CEJ39_03450, CEJ39_16495.
10. all-trans-Phytofluene <=> all-trans-zeta-Carotene. all-trans-Phytofluene + Acceptor <=> all-trans-zeta-Carotene + Reduced acceptor (R04787, EC 1.3.99.28, 1.3.99.29, 1.3.99.31). Catalysed by phytoene desaturase: CEJ39_03450, CEJ39_16495.
11. all-trans-zeta-Carotene <=> all-trans-Neurosporene. all-trans-zeta-Carotene + Reduced acceptor + Oxygen <=> all-trans-Neurosporene + 2 H2O + Acceptor (R04798, EC 1.3.99.26, 1.3.99.28, 1.3.99.31). Catalysed by phytoene desaturase: CEJ39_03450, CEJ39_16495.
12. all-trans-Neurosporene <=> Lycopene. all-trans-Neurosporene + Reduced acceptor + Oxygen <=> Lycopene + Acceptor + 2 H2O (R04800, EC 1.3.99.26, 1.3.99.31). Catalysed by phytoene desaturase: CEJ39_03450, CEJ39_16495.

Leucine biosynthesis, 2-oxoisovalerate => 2-oxoisocaproate (module M00432, complete in this genome)
1. 3-Methyl-2-oxobutanoic acid + Acetyl-CoA <=> alpha-Isopropylmalate. alpha-Isopropylmalate + CoA <=> Acetyl-CoA + 3-Methyl-2-oxobutanoic acid + H2O (R01213, EC 2.3.3.13). Catalysed by 2-isopropylmalate synthase: leuA (CEJ39_04660).
2. alpha-Isopropylmalate <=> (2R,3S)-3-Isopropylmalate. alpha-Isopropylmalate <=> 2-Isopropylmaleate + H2O (R03968, EC 4.2.1.33). Catalysed by 3-isopropylmalate/(R)-2-methylmalate dehydratase large subunit: leuC (CEJ39_17585); 3-isopropylmalate/(R)-2-methylmalate dehydratase small subunit: leuD (CEJ39_17580). Then: (2R,3S)-3-Isopropylmalate <=> 2-Isopropylmaleate + H2O (R04001, EC 4.2.1.33). Catalysed by 3-isopropylmalate/(R)-2-methylmalate dehydratase large subunit: leuC; 3-isopropylmalate/(R)-2-methylmalate dehydratase small subunit: leuD.
3. (2R,3S)-3-Isopropylmalate => 4-Methyl-2-oxopentanoate. (2R,3S)-3-Isopropylmalate + NAD+ <=> (2S)-2-Isopropyl-3-oxosuccinate + NADH + H+ (R04426, EC 1.1.1.85). Catalysed by 3-isopropylmalate dehydrogenase: CEJ39_15730, CEJ39_17630. Then: 4-Methyl-2-oxopentanoate + CO2 <=> (2S)-2-Isopropyl-3-oxosuccinate (R01652). Non-enzymatic.

dTDP-L-Rha biosynthesis, Glc-1P => dTDP-L-Rha (module M00793, complete in this genome)
1. D-Glucose 1-phosphate <=> dTDP-glucose. dTTP + D-Glucose 1-phosphate <=> Diphosphate + dTDP-glucose (R02328, EC 2.7.7.24). Catalysed by glucose-1-phosphate thymidylyltransferase: rfbA (CEJ39_03980).
2. dTDP-glucose <=> dTDP-4-oxo-6-deoxy-D-glucose. dTDP-glucose <=> dTDP-4-oxo-6-deoxy-D-glucose + H2O (R06513, EC 4.2.1.46). Catalysed by dTDP-glucose 4,6-dehydratase: rfbB (CEJ39_03985).
3. dTDP-4-oxo-6-deoxy-D-glucose <=> dTDP-4-dehydro-beta-L-rhamnose (R06514, EC 5.1.3.13). Catalysed by dTDP-4-dehydrorhamnose 3,5-epimerase: rfbC (CEJ39_03975).
4. dTDP-4-dehydro-beta-L-rhamnose <=> dTDP-L-rhamnose. dTDP-L-rhamnose + NADP+ <=> dTDP-4-dehydro-beta-L-rhamnose + NADPH + H+ (R02777, EC 1.1.1.133). Catalysed by dTDP-4-dehydrorhamnose reductase: rfbD (CEJ39_18605).

C10-C20 isoprenoid biosynthesis, bacteria (module M00364, complete in this genome)
1. Dimethylallyl diphosphate + Isopentenyl diphosphate <=> Geranyl diphosphate. Dimethylallyl diphosphate + Isopentenyl diphosphate <=> Diphosphate + Geranyl diphosphate (R01658, EC 2.5.1.1). Catalysed by geranylgeranyl diphosphate synthase, type I: CEJ39_16490.
2. Geranyl diphosphate + Isopentenyl diphosphate <=> trans,trans-Farnesyl diphosphate. Geranyl diphosphate + Isopentenyl diphosphate <=> Diphosphate + trans,trans-Farnesyl diphosphate (R02003, EC 2.5.1.10). Catalysed by geranylgeranyl diphosphate synthase, type I: CEJ39_16490.
3. trans,trans-Farnesyl diphosphate + Isopentenyl diphosphate <=> Geranylgeranyl diphosphate. trans,trans-Farnesyl diphosphate + Isopentenyl diphosphate <=> Diphosphate + Geranylgeranyl diphosphate (R02061, EC 2.5.1.29). Catalysed by geranylgeranyl diphosphate synthase, type I: CEJ39_16490.

Cysteine biosynthesis, serine => cysteine (module M00021, complete in this genome)
1. L-Serine <=> O-Acetyl-L-serine. L-Serine + Acetyl-CoA <=> O-Acetyl-L-serine + CoA (R00586, EC 2.3.1.30). Catalysed by serine O-acetyltransferase: cysE (CEJ39_22485).
2. O-Acetyl-L-serine + Hydrogen sulfide <=> L-Cysteine. O-Acetyl-L-serine + Hydrogen sulfide <=> L-Cysteine + Acetate (R00897, EC 2.5.1.47). Catalysed by cysteine synthase: CEJ39_20160, cysK (CEJ39_22490).

Heme biosynthesis, plants and bacteria, glutamate => heme (module M00121, partly present)
1. L-Glutamate <=> L-Glutamyl-tRNA(Glu). tRNA(Glu) + L-Glutamate + ATP <=> L-Glutamyl-tRNA(Glu) + Diphosphate + AMP (R05578, EC 6.1.1.17). Catalysed by glutamyl-tRNA synthetase: CEJ39_04320, CEJ39_17615.
2. L-Glutamyl-tRNA(Glu) <=> (S)-4-Amino-5-oxopentanoate. Reaction R04109 (CEJ39_20245), as in step 1 of module M00846.
3. (S)-4-Amino-5-oxopentanoate <=> 5-Aminolevulinate. Reaction R02272 (hemL), as in step 2 of module M00846.
4. 5-Aminolevulinate <=> Porphobilinogen. Reaction R00036 (CEJ39_20230), as in step 3 of module M00846.
5. Porphobilinogen <=> Hydroxymethylbilane. Reaction R00084 (CEJ39_20240), as in step 4 of module M00846.
6. Hydroxymethylbilane <=> Uroporphyrinogen III. Reaction R03165 (CEJ39_18315, CEJ39_20235), as in step 5 of module M00846.
7. Uroporphyrinogen III <=> Coproporphyrinogen III. Uroporphyrinogen III <=> Coproporphyrinogen III + 4 CO2 (R03197, EC 4.1.1.37). Catalysed by uroporphyrinogen decarboxylase: CEJ39_12640.
8. Coproporphyrinogen III <=> Protoporphyrinogen IX. Reaction R03220 or R06895. No gene is listed for this step.
9. Protoporphyrinogen IX <=> Protoporphyrin. Protoporphyrinogen IX + 3 Oxygen <=> Protoporphyrin + 3 Hydrogen peroxide (R03222, EC 1.3.3.4). Catalysed by protoporphyrinogen/coproporphyrinogen III oxidase: CEJ39_12645. Alternatively: Protoporphyrinogen IX + 3 Quinone <=> Protoporphyrin + 3 Hydroquinone (R09489, EC 1.3.5.3). Catalysed by menaquinone-dependent protoporphyrinogen oxidase: CEJ39_06715, CEJ39_15815.
10. Protoporphyrin <=> Heme. Protoporphyrin + Fe2+ <=> Heme + 2 H+ (R00310, EC 4.98.1.1). Catalysed by protoporphyrin/coproporphyrin ferrochelatase: CEJ39_13440.

Menaquinone biosynthesis, chorismate (+ polyprenyl-PP) => menaquinol (module M00116, partly present)
1. Chorismate <=> Isochorismate (R01717, EC 5.4.4.2). Catalysed by isochorismate synthase: CEJ39_06175, CEJ39_22415.
2. Isochorismate <=> 2-Succinyl-5-enolpyruvyl-6-hydroxy-3-cyclohexene-1-carboxylate. Isochorismate + 2-Oxoglutarate <=> 2-Succinyl-5-enolpyruvyl-6-hydroxy-3-cyclohexene-1-carboxylate + CO2 (R08165, EC 2.2.1.9). Catalysed by 2-succinyl-5-enolpyruvyl-6-hydroxy-3-cyclohexene-1-carboxylate synthase: CEJ39_20065.
3. 2-Succinyl-5-enolpyruvyl-6-hydroxy-3-cyclohexene-1-carboxylate <=> (1R,6R)-6-Hydroxy-2-succinylcyclohexa-2,4-diene-1-carboxylate. Reaction R08166. No gene is listed for this step.
4. (1R,6R)-6-Hydroxy-2-succinylcyclohexa-2,4-diene-1-carboxylate <=> 2-Succinylbenzoate. 2-Succinylbenzoate + H2O <=> (1R,6R)-6-Hydroxy-2-succinylcyclohexa-2,4-diene-1-carboxylate (R04031, EC 4.2.1.113). Catalysed by o-succinylbenzoate synthase: CEJ39_20085.
5. 2-Succinylbenzoate <=> 2-Succinylbenzoyl-CoA. ATP + 2-Succinylbenzoate + CoA <=> AMP + Diphosphate + 2-Succinylbenzoyl-CoA (R04030, EC 6.2.1.26). Catalysed by o-succinylbenzoate---CoA ligase: CEJ39_20130.
6. 2-Succinylbenzoyl-CoA <=> 1,4-Dihydroxy-2-naphthoyl-CoA. 2-Succinylbenzoyl-CoA <=> 1,4-Dihydroxy-2-naphthoyl-CoA + H2O (R07263, EC 4.1.3.36). Catalysed by naphthoate synthase: CEJ39_20095.
7. 1,4-Dihydroxy-2-naphthoyl-CoA <=> 1,4-Dihydroxy-2-naphthoate. 1,4-Dihydroxy-2-naphthoyl-CoA + H2O <=> 1,4-Dihydroxy-2-naphthoate + CoA (R07262, EC 3.1.2.28). Catalysed by 1,4-dihydroxy-2-naphthoyl-CoA hydrolase: CEJ39_15200.
8. 1,4-Dihydroxy-2-naphthoate + all-trans-Polyprenyl diphosphate <=> Demethylmenaquinol. all-trans-Polyprenyl diphosphate + 1,4-Dihydroxy-2-naphthoate <=> Demethylmenaquinol + Diphosphate + CO2 (R10757, EC 2.5.1.74). Catalysed by 1,4-dihydroxy-2-naphthoate polyprenyltransferase: CEJ39_20135.
9. Demethylmenaquinol <=> Menaquinol. Demethylmenaquinol + S-Adenosyl-L-methionine <=> Menaquinol + S-Adenosyl-L-homocysteine (R09736, EC 2.1.1.163). Catalysed by demethylmenaquinone methyltransferase / 2-methoxy-6-polyprenyl-1,4-benzoquinol methylase: CEJ39_20050.

Lysine biosynthesis, DAP aminotransferase pathway, aspartate => lysine (module M00527, partly present)
1. L-Aspartate <=> 4-Phospho-L-aspartate. Reaction R00480 (CEJ39_04670), as in step 1 of module M00018.
2. 4-Phospho-L-aspartate <=> L-Aspartate 4-semialdehyde. Reaction R02291 (CEJ39_04675), as in step 2 of module M00018.
3. L-Aspartate 4-semialdehyde <=> (2S,4S)-4-Hydroxy-2,3,4,5-tetrahydrodipicolinate. L-Aspartate 4-semialdehyde + Pyruvate <=> (2S,4S)-4-Hydroxy-2,3,4,5-tetrahydrodipicolinate + H2O (R10147, EC 4.3.3.7). Catalysed by 4-hydroxy-tetrahydrodipicolinate synthase: dapA (CEJ39_12185).
4. (2S,4S)-4-Hydroxy-2,3,4,5-tetrahydrodipicolinate <=> 2,3,4,5-Tetrahydrodipicolinate. 2,3,4,5-Tetrahydrodipicolinate + NAD+ + H2O <=> (2S,4S)-4-Hydroxy-2,3,4,5-tetrahydrodipicolinate + NADH + H+ (R04198, EC 1.17.1.8). Catalysed by 4-hydroxy-tetrahydrodipicolinate reductase: CEJ39_12155. Alternatively: 2,3,4,5-Tetrahydrodipicolinate + NADP+ + H2O <=> (2S,4S)-4-Hydroxy-2,3,4,5-tetrahydrodipicolinate + NADPH + H+ (R04199, EC 1.17.1.8). Catalysed by 4-hydroxy-tetrahydrodipicolinate reductase: CEJ39_12155.
5. 2,3,4,5-Tetrahydrodipicolinate <=> LL-2,6-Diaminoheptanedioate. Reaction R07613. No gene is listed for this step.
6. LL-2,6-Diaminoheptanedioate <=> meso-2,6-Diaminoheptanedioate (R02735, EC 5.1.1.7). Catalysed by diaminopimelate epimerase: dapF (CEJ39_11635), CEJ39_12325.
7. meso-2,6-Diaminoheptanedioate <=> L-Lysine. meso-2,6-Diaminoheptanedioate <=> L-Lysine + CO2 (R00451, EC 4.1.1.20). Catalysed by diaminopimelate decarboxylase: lysA (CEJ39_10480).

Tryptophan biosynthesis, chorismate => tryptophan (module M00023, partly present)
1. Chorismate <=> Anthranilate. Chorismate + Ammonia <=> Anthranilate + Pyruvate + H2O (R00985, EC 4.1.3.27). Catalysed by anthranilate synthase component I: CEJ39_16000. Alternatively: Chorismate + L-Glutamine <=> Anthranilate + Pyruvate + L-Glutamate (R00986, EC 4.1.3.27). Catalysed by anthranilate synthase component I: CEJ39_16000.
2. Anthranilate <=> N-(5-Phospho-D-ribosyl)anthranilate. N-(5-Phospho-D-ribosyl)anthranilate + Diphosphate <=> Anthranilate + 5-Phospho-alpha-D-ribose 1-diphosphate (R01073, EC 2.4.2.18). Catalysed by anthranilate phosphoribosyltransferase: trpD (CEJ39_16590).
3. N-(5-Phospho-D-ribosyl)anthranilate <=> 1-(2-Carboxyphenylamino)-1-deoxy-D-ribulose 5-phosphate (R03509, EC 5.3.1.24). Catalysed by phosphoribosylanthranilate isomerase: CEJ39_02375; phosphoribosyl isomerase A: CEJ39_16035.
4. 1-(2-Carboxyphenylamino)-1-deoxy-D-ribulose 5-phosphate <=> Indoleglycerol phosphate. 1-(2-Carboxyphenylamino)-1-deoxy-D-ribulose 5-phosphate <=> Indoleglycerol phosphate + CO2 + H2O (R03508, EC 4.1.1.48). Catalysed by indole-3-glycerol phosphate synthase: CEJ39_15990.
5. Indoleglycerol phosphate <=> L-Tryptophan. L-Serine + Indoleglycerol phosphate <=> L-Tryptophan + D-Glyceraldehyde 3-phosphate + H2O (R02722, EC 4.2.1.20). Catalysed by tryptophan synthase alpha chain: CEJ39_15980; tryptophan synthase beta chain: trpB (CEJ39_15985).

Riboflavin biosynthesis, plants and bacteria, GTP => riboflavin/FMN/FAD (module M00125, partly present)
1. GTP <=> 2,5-Diamino-6-(5-phospho-D-ribosylamino)pyrimidin-4(3H)-one. GTP + 4 H2O <=> Formate + 2,5-Diamino-6-(5-phospho-D-ribosylamino)pyrimidin-4(3H)-one + 2 Orthophosphate (R00425, EC 3.5.4.25). Catalysed by 3,4-dihydroxy 2-butanone 4-phosphate synthase / GTP cyclohydrolase II: CEJ39_10000, CEJ39_13190.
2. 2,5-Diamino-6-(5-phospho-D-ribosylamino)pyrimidin-4(3H)-one <=> 5-Amino-6-(5'-phosphoribosylamino)uracil. Reaction R03459. No gene is listed for this step.
3. 5-Amino-6-(5'-phosphoribosylamino)uracil <=> 5-Amino-6-(5'-phospho-D-ribitylamino)uracil. Reaction R03458. No gene is listed for this step.
4. 5-Amino-6-(5'-phospho-D-ribitylamino)uracil <=> 5-Amino-6-(1-D-ribitylamino)uracil. Reaction R07280. No gene is listed for this step.
5. New starting compound: D-Ribulose 5-phosphate <=> L-3,4-Dihydroxybutan-2-one 4-phosphate. D-Ribulose 5-phosphate <=> L-3,4-Dihydroxybutan-2-one 4-phosphate + Formate (R07281, EC 4.1.99.12). Catalysed by 3,4-dihydroxy 2-butanone 4-phosphate synthase / GTP cyclohydrolase II: CEJ39_10000, CEJ39_13190.
6. 5-Amino-6-(1-D-ribitylamino)uracil + L-3,4-Dihydroxybutan-2-one 4-phosphate <=> 6,7-Dimethyl-8-(D-ribityl)lumazine. 5-Amino-6-(1-D-ribitylamino)uracil + L-3,4-Dihydroxybutan-2-one 4-phosphate <=> 6,7-Dimethyl-8-(D-ribityl)lumazine + 2 H2O + Orthophosphate (R04457, EC 2.5.1.78). Catalysed by 6,7-dimethyl-8-ribityllumazine synthase: CEJ39_13195, ribH (CEJ39_14695).
7. 6,7-Dimethyl-8-(D-ribityl)lumazine <=> Riboflavin. 2 6,7-Dimethyl-8-(D-ribityl)lumazine <=> Riboflavin + 5-Amino-6-(1-D-ribitylamino)uracil (R00066, EC 2.5.1.9). Catalysed by riboflavin synthase: CEJ39_13185.
8. Riboflavin <=> FMN. ATP + Riboflavin <=> ADP + FMN (R00549, EC 2.7.1.26). Catalysed by riboflavin kinase / FMN adenylyltransferase: ribF (CEJ39_12100).
9. FMN <=> FAD. ATP + FMN <=> Diphosphate + FAD (R00161, EC 2.7.7.2). Catalysed by riboflavin kinase / FMN adenylyltransferase: ribF.

Glyoxylate cycle (module M00012, partly present)
1. Acetyl-CoA + Oxaloacetate <=> Citrate. Citrate + CoA <=> Acetyl-CoA + H2O + Oxaloacetate (R00351, EC 2.3.3.1). Catalysed by citrate synthase: CEJ39_07145, CEJ39_07175.
2. Citrate <=> cis-Aconitate. Citrate <=> cis-Aconitate + H2O (R01325, EC 4.2.1.3). Catalysed by aconitate hydratase: acnA (CEJ39_09750), acnA (CEJ39_13400).
3. cis-Aconitate <=> Isocitrate. Isocitrate <=> cis-Aconitate + H2O (R01900, EC 4.2.1.3). Catalysed by aconitate hydratase: acnA.
4. Isocitrate <=> Glyoxylate. Isocitrate <=> Succinate + Glyoxylate (R00479, EC 4.1.3.1). Catalysed by isocitrate/methylisocitrate lyase: CEJ39_20635.
5. Acetyl-CoA + Glyoxylate <=> (S)-Malate. (S)-Malate + CoA <=> Acetyl-CoA + H2O + Glyoxylate (R00472, EC 2.3.3.9). Catalysed by malate synthase: CEJ39_15275.
6. (S)-Malate <=> Oxaloacetate. Reaction R00342. No gene is listed for this step.

Trehalose biosynthesis, D-glucose-1P => trehalose (module M00565, partly present)
1. D-Glucose 1-phosphate <=> ADP-glucose. ATP + D-Glucose 1-phosphate <=> Diphosphate + ADP-glucose (R00948, EC 2.7.7.27). Catalysed by glucose-1-phosphate adenylyltransferase: glgC (CEJ39_09130).
2. ADP-glucose <=> Amylose. Reaction R02421. No gene is listed for this step.
3. Amylose <=> Starch (R02110, EC 2.4.1.18). Catalysed by 1,4-alpha-glucan branching enzyme: CEJ39_10690; 1,4-alpha-glucan branching enzyme: CEJ39_17815.
4. Starch <=> Maltodextrin. Starch + n H2O <=> (n+1) Maltodextrin (R11261, EC 3.2.1.68). Catalysed by isoamylase: glgX (CEJ39_16245), glgX (CEJ39_17870).
5. Maltodextrin <=> 1-alpha-D-[(1->4)-alpha-D-Glucosyl](n-1)-alpha-D-glucopyranoside (R01824, EC 5.4.99.15). Catalysed by (1->4)-alpha-D-glucan 1-alpha-D-glucosylmutase: treY (CEJ39_16250).
6. 1-alpha-D-[(1->4)-alpha-D-Glucosyl](n-1)-alpha-D-glucopyranoside <=> alpha,alpha-Trehalose. 1-alpha-D-[(1->4)-alpha-D-Glucosyl](n-1)-alpha-D-glucopyranoside + H2O <=> alpha,alpha-Trehalose + Maltodextrin (R11256, EC 3.2.1.141). Catalysed by maltooligosyltrehalose trehalohydrolase: treZ (CEJ39_16285).

Ornithine-ammonia cycle (module M00978, partly present)
1. Ammonia <=> L-Glutamine. ATP + L-Glutamate + Ammonia <=> ADP + Orthophosphate + L-Glutamine (R00253, EC 6.3.1.2). Catalysed by glutamine synthetase: glnT (CEJ39_11290), glnA (CEJ39_16715), glnA (CEJ39_16740).
2. L-Glutamine <=> Carbamoyl phosphate. 2 ATP + L-Glutamine + HCO3- + H2O <=> 2 ADP + Orthophosphate + L-Glutamate + Carbamoyl phosphate (R00575, EC 6.3.5.5). Catalysed by carbamoyl-phosphate synthase large subunit: carB (CEJ39_13080); carbamoyl-phosphate synthase small subunit: CEJ39_13075.
